Reactions with no subsystem in an organism or community that the file does not name (part 3 of 3)
Subsystem of MS_reconstructed_model.sbml (mishakula-group/BioEMMA_article), a genome-scale metabolic model of an organism or community that the file does not name. It holds 409 reactions and 295 genes.

reaction | equation | compartment | EC | gene rule | PMID
isohexadecanoyl-phosphatidylserine decarboxylase | 2 H+ + Diisohexadecanoylphosphatidylserine -> CO2 + Diisohexadecanoylphosphatidylethanolamine | cytosol | 4.1.1.65 | JOIDHODP_01849 | -
Lysophospholipase L1 (2-acylglycerophosphotidate, n-C14:1) (periplasm) | H2O + 1-tetradec-7-enoyl-sn-glycerol 3-phosphate -> 2 H+ + Glycerol-3-phosphate + tetradecenoate | cytosol | 3.1.1.5 | JOIDHODP_03049 | -
3-Oxooctodecanoyl-ACP:malonyl-[acyl-carrier-protein] C-acyltransferase (decarboxylating) | hexadecanoyl-acp + Malonyl-acyl-carrierprotein- -> CO2 + ACP + 3-Oxooctodecanoyl-ACP | cytosol | 2.3.1.0 | JOIDHODP_00981 or JOIDHODP_01368 | -
3-Hydroxyoctodecanoyl-ACP:NADP+ oxidoreductase | NADPH + H+ + 3-Oxooctodecanoyl-ACP <-> NADP + 3-Hydroxyoctodecanoyl-ACP | cytosol | 1.1.1.0 | JOIDHODP_01366 | -
trans-Octodec-2-enoyl-ACP hydro-lyase | 3-Hydroxyoctodecanoyl-ACP <-> H2O + trans-Octodec-2-enoyl-ACP | cytosol | 4.2.1.0 | JOIDHODP_01669 | -
Octodecanoyl-ACP:NADP+ oxidoreductase (A-specific) | NADPH + H+ + trans-Octodec-2-enoyl-ACP -> NADP + Octodecanoyl-ACP | cytosol | 1.3.1.0 | - | -
FMN-dependent monooxygenase (taurine) | O2 + Taurine + FMNH2 -> H2O + FMN + H+ + Sulfite + Aminoacetaldehyde | cytosol | 1.14.14.5 | JOIDHODP_00468 | -
protein-dithiol:NADP+ oxidoreductase | NADP + Protein dithiol <-> NADPH + H+ + Protein disulfide | cytosol | 1.8.1.8 | JOIDHODP_01823 | -
GTP:GTP guanylyltransferase | 2 GTP -> 2 PPi + 2 H+ + cdiGMP | cytosol | 2.7.7.65 | JOIDHODP_03875 or JOIDHODP_03331 or JOIDHODP_00195 | -
cyclic bis(3->5')diguanylate 3-guanylylhydrolase | H2O + cdiGMP <-> H+ + 5'-Phosphoguanylyl(3'->5')guanosine | cytosol | 3.1.4.52 | JOIDHODP_02976 or JOIDHODP_00174 or JOIDHODP_03280 or JOIDHODP_02863 or JOIDHODP_01745 or JOIDHODP_03874 or JOIDHODP_00570 or JOIDHODP_02980 or JOIDHODP_04321 | -
3-hydroxyacyl-[acyl-carrier-protein] dehydratase (n-C12:1) | (R)-3-hydroxy-cis-dodec-5-enoyl-[acyl-carrier protein] <-> H2O + trans-3-cis-5-dodecenoyl-[acyl-carrier protein] | cytosol | 4.2.1.61 | JOIDHODP_01669 or JOIDHODP_00449 | -
3-hydroxyacyl-[acyl-carrier-protein] dehydratase (n-C14:1) | (R)-3-hydroxy-cis-myristol-7-eoyl-[acyl-carrier protein] <-> H2O + trans-3-cis-7-myristoleoyl-[acyl-carrier protein] | cytosol | 4.2.1.61 | JOIDHODP_01669 or JOIDHODP_00449 | -
3-hydroxyacyl-[acyl-carrier-protein] dehydratase (n-C16:1) | (R)-3-hydroxy-cis-palm-9-eoyl-[acyl-carrier protein] <-> H2O + trans-3-cis-9-palmitoleoyl-[acyl-carrier protein] | cytosol | 4.2.1.61 | JOIDHODP_00449 | -
3-hydroxyacyl-[acyl-carrier-protein] dehydratase (n-C18:0) | R-3-Hydroxyoctadecanoyl-acyl-carrierprotein- <-> H2O + trans-octadec-2-enoyl-[acyl-carrier protein] | cytosol | 4.2.1.61 | JOIDHODP_01669 | -
enoyl-[acyl-carrier-protein] reductase (NADH) (n-C18:0) | NADH + H+ + trans-octadec-2-enoyl-[acyl-carrier protein] <-> NAD + Octadecanoyl-ACP | cytosol | 1.3.1.9 | JOIDHODP_02860 | -
3-hydroxyacyl-[acyl-carrier-protein] dehydratase (n-C18:1) | (R)-3-hydroxy-cis-vacc-11-enoyl-[acyl-carrier protein] <-> H2O + trans-3-cis-11-vacceoyl-[acyl-carrier protein] | cytosol | 4.2.1.61 | JOIDHODP_00449 | -
3-hydroxyacyl-[acyl-carrier-protein] dehydratase (n-C4:0) | (R)-3-Hydroxyacyl-[acyl-carrier protein] <-> H2O + But-2-enoyl-[acyl-carrier protein] | cytosol | 4.2.1.58 | JOIDHODP_00449 | -
UDP-N-acetyl-D-mannosaminuronic acid transferase | Undecaprenyl diphospho N-acetyl-glucosamine + UDP-N-acetyl-D-mannosaminouronate <-> UDP + Undecaprenyl-diphospho-N-acetylglucosamine-N-acetylmannosaminuronate | cytosol | - | JOIDHODP_03019 | -
N-Acetyl-D-glucosamine(anhydrous)N-Acetylmuramyl-tripeptide amidase | H2O + N-Acetyl-D-glucosamine(anhydrous)N-Acetylmuramyl-tripeptide <-> L-alanine-D-glutamate-meso-2,6-diaminoheptanedioate + N-Acetyl-D-glucosamine(anhydrous)N-Acetylmuramic acid | cytosol | - | JOIDHODP_02725 or JOIDHODP_00698 or JOIDHODP_00536 or JOIDHODP_01272 or JOIDHODP_01599 or JOIDHODP_00536 | -
anhydrous-N-Acetylmuramyl-tripeptide amidase | H2O + 1,6-anhydrous-N-Acetylmuramyl-tripeptide <-> L-alanine-D-glutamate-meso-2,6-diaminoheptanedioate + 1,6-anhydrous-N-Acetylmuramate | cytosol | - | JOIDHODP_01599 or JOIDHODP_00536 or JOIDHODP_02725 or JOIDHODP_00698 or JOIDHODP_00536 or JOIDHODP_01272 | -
anhydrous-N-Acetylmuramyl-tetrapeptide amidase | H2O + 1,6-anhydrous-N-Acetylmuramyl-tetrapeptide <-> L-alanine-D-glutamate-meso-2,6-diaminoheptanedioate-D-alanine + 1,6-anhydrous-N-Acetylmuramate | cytosol | - | JOIDHODP_01599 or JOIDHODP_00536 or JOIDHODP_02725 or JOIDHODP_00698 or JOIDHODP_00536 or JOIDHODP_01272 | -
N-Acetyl-D-glucosamine(anhydrous)N-Acetylmuramyl-tetrapeptide amidase | H2O + N-Acetyl-D-glucosamine(anhydrous)N-Acetylmuramyl-tetrapeptide <-> L-alanine-D-glutamate-meso-2,6-diaminoheptanedioate-D-alanine + N-Acetyl-D-glucosamine(anhydrous)N-Acetylmuramic acid | cytosol | - | JOIDHODP_02725 or JOIDHODP_00698 or JOIDHODP_00536 or JOIDHODP_01272 or JOIDHODP_01599 or JOIDHODP_00536 | -
UDP-N-acetylmuramate:L-alanyl-gamma-D-glutamyl-meso-diaminopimelate-D-alanine ligase | ATP + UDP-MurNAc + L-alanine-D-glutamate-meso-2,6-diaminoheptanedioate-D-alanine -> ADP + Phosphate + H+ + UDP-N-acetylmuramoyl-L-alanyl-D-gamma-glutamyl-meso-2,6-diaminopimelate-D-alanine | cytosol | - | JOIDHODP_02663 | -
UDP-N-acetylmuramoyl-L-alanyl-D-gamma-glutamyl-meso-2,6-diaminopimelate-D-alanine L,D-carboxypeptidase | H2O + UDP-N-acetylmuramoyl-L-alanyl-D-gamma-glutamyl-meso-2,6-diaminopimelate-D-alanine <-> D-Alanine + UDP-N-acetylmuramoyl-L-alanyl-D-gamma-glutamyl-meso-2-6-diaminopimelate | cytosol | - | JOIDHODP_01464 | -
murein D,D-carboxypeptidase (murein5px4p) (periplasm) | H2O + two disacharide linked murein units, pentapeptide crosslinked tetrapeptide (A2pm->D-ala) (middle of chain) <-> D-Alanine + two disacharide linked murein units, tetrapeptide corsslinked tetrapeptide (A2pm->D-ala) (middle of chain) | cytosol | 3.4.16.4 | JOIDHODP_00564 or JOIDHODP_04034 or JOIDHODP_01983 or JOIDHODP_03096 | -
murein D,D-carboxypeptidase (murein5p4p) (periplasm) | H2O + two linked disacharide pentapeptide and tetrapeptide murein units (uncrosslinked, middle of chain) <-> D-Alanine + two linked disacharide tetrapeptide murein units (uncrosslinked, middle of chain) | cytosol | 3.4.16.4 | JOIDHODP_00564 or JOIDHODP_04034 or JOIDHODP_01983 or JOIDHODP_03096 | -
murein D,D-endopeptidase (murein4px4p) (periplasm) | H2O + two disacharide linked murein units, tetrapeptide corsslinked tetrapeptide (A2pm->D-ala) (middle of chain) <-> two linked disacharide tetrapeptide murein units (uncrosslinked, middle of chain) | cytosol | - | JOIDHODP_00564 or JOIDHODP_04034 or JOIDHODP_01983 or JOIDHODP_03096 or JOIDHODP_02469 | -
1,6-anhydrous-N-Acetylmuramate kinase | H2O + ATP + 1,6-anhydrous-N-Acetylmuramate -> ADP + MurNAc 6-phosphate | cytosol | - | JOIDHODP_00350 | -
N-Acetyl-D-glucosamine(anhydrous)N-Acetylmuramyl-tetrapeptide beta -1,4-N-acetylglucosaminidase | H2O + N-Acetyl-D-glucosamine(anhydrous)N-Acetylmuramyl-tetrapeptide <-> N-Acetyl-D-glucosamine + 1,6-anhydrous-N-Acetylmuramyl-tetrapeptide | cytosol | - | JOIDHODP_01380 | -
4-amino-2-methyl-5-phosphomethylpyrimidine synthetase | H2O + NAD + AIR <-> NADH + 2 Formate + 4 H+ + 4-Amino-5-phosphomethyl-2-methylpyrimidine | cytosol | - | JOIDHODP_04060 | -
P1,P5-bis(5'-adenosyl)pentaphosphate nucleotidohydrolase (ATP-forming) | H2O + Bis(5'-adenosyl) pentaphosphate <-> ATP + ADP | cytosol | 3.6.1.61 | JOIDHODP_01541 | -
arsenate reductase | 2 GSH + H+ + Arsenate <-> H2O + Oxidized glutathione + Arsenite | cytosol | - | JOIDHODP_01338 | -
L-allo-threonine dehydrogenase | NADP + L-Allothreonine <-> NADPH + H+ + L-2-Amino-acetoacetate | cytosol | - | JOIDHODP_03327 | -
Biotin sulfoxide reductase | NADH + H+ + d-biotin d-sulfoxide <-> H2O + NAD + BIOT | cytosol | - | JOIDHODP_02953 or JOIDHODP_02953 or JOIDHODP_02953 | -
Carnitine-CoA Ligase | ATP + CoA + Carnitine -> ADP + Phosphate + Carnitinyl-CoA | cytosol | - | JOIDHODP_01529 or JOIDHODP_01529 | -
D-Carnitine-CoA Ligase | ATP + CoA + H+ + D-Carnitine -> ADP + Phosphate + D-carnitinyl-CoA | cytosol | - | JOIDHODP_01529 or JOIDHODP_01529 | -
diacylglycerol kinase (n-C12:0) | ATP + 1,2-Diacyl-sn-glycerol didodecanoyl -> ADP + 1,2-didodecanoyl-sn-glycerol 3-phosphate | cytosol | 2.7.1.107 | JOIDHODP_01725 | -
CDP-diacylglycerol synthetase (n-C12:0) | CTP + 1,2-didodecanoyl-sn-glycerol 3-phosphate -> PPi + H+ + CDP-1,2-didodecanoylglycerol | cytosol | 2.7.7.41 | JOIDHODP_01664 or JOIDHODP_04171 | -
CDP-Diacylglycerol pyrophostatase (n-C12:0) | H2O + CDP-1,2-didodecanoylglycerol -> CMP + H+ + 1,2-didodecanoyl-sn-glycerol 3-phosphate | cytosol | 3.6.1.26 | JOIDHODP_03163 | -
diacylglycerol kinase (n-C14:0) | ATP + 1,2-Diacyl-sn-glycerol ditetradecanoyl -> ADP + 1,2-ditetradecanoyl-sn-glycerol 3-phosphate | cytosol | 2.7.1.107 | JOIDHODP_01725 | -
diacylglycerol kinase (n-C14:1) | ATP + 1,2-Diacyl-sn-glycerol ditetradec-7-enoyl -> ADP + 1,2-ditetradec-7-enoyl-sn-glycerol 3-phosphate | cytosol | 2.7.1.107 | JOIDHODP_01725 | -
CDP-diacylglycerol synthetase (n-C14:1) | CTP + 1,2-ditetradec-7-enoyl-sn-glycerol 3-phosphate -> PPi + H+ + CDP-1,2-ditetradec-7-enoylglycerol | cytosol | 2.7.7.41 | JOIDHODP_01664 or JOIDHODP_04171 | -
CDP-Diacylglycerol pyrophostatase (n-C14:1) | H2O + CDP-1,2-ditetradec-7-enoylglycerol -> CMP + H+ + 1,2-ditetradec-7-enoyl-sn-glycerol 3-phosphate | cytosol | 3.6.1.26 | JOIDHODP_03163 | -
diacylglycerol kinase (n-C16:0) | ATP + 1,2-Diacyl-sn-glycerol dihexadecanoyl -> ADP + 1,2-dihexadecanoyl-sn-glycerol 3-phosphate | cytosol | 2.7.1.107 | JOIDHODP_01725 | -
CDP-diacylglycerol synthetase (n-C16:0) | CTP + 1,2-dihexadecanoyl-sn-glycerol 3-phosphate -> PPi + H+ + CDP-1,2-dihexadecanoylglycerol | cytosol | 2.7.7.41 | JOIDHODP_01664 or JOIDHODP_04171 | -
CDP-Diacylglycerol pyrophostatase (n-C16:0) | H2O + CDP-1,2-dihexadecanoylglycerol -> CMP + H+ + 1,2-dihexadecanoyl-sn-glycerol 3-phosphate | cytosol | 3.6.1.26 | JOIDHODP_03163 | -
diacylglycerol kinase (n-C16:1) | ATP + 1,2-Diacyl-sn-glycerol dihexadec-9-enoyl -> ADP + 1,2-dihexadec-9-enoyl-sn-glycerol 3-phosphate | cytosol | 2.7.1.107 | JOIDHODP_01725 | -
CDP-diacylglycerol synthetase (n-C16:1) | CTP + 1,2-dihexadec-9-enoyl-sn-glycerol 3-phosphate -> PPi + H+ + CDP-1,2-dihexadec-9-enoylglycerol | cytosol | 2.7.7.41 | JOIDHODP_01664 or JOIDHODP_04171 | -
CDP-Diacylglycerol pyrophostatase (n-C16:1) | H2O + CDP-1,2-dihexadec-9-enoylglycerol -> CMP + H+ + 1,2-dihexadec-9-enoyl-sn-glycerol 3-phosphate | cytosol | 3.6.1.26 | JOIDHODP_03163 | -
diacylglycerol kinase (n-C18:0) | ATP + 1,2-Diacyl-sn-glycerol dioctadecanoyl -> ADP + 1,2-dioctadecanoyl-sn-glycerol 3-phosphate | cytosol | 2.7.1.107 | JOIDHODP_01725 | -
CDP-diacylglycerol synthetase (n-C18:0) | CTP + 1,2-dioctadecanoyl-sn-glycerol 3-phosphate -> PPi + H+ + CDP-1,2-dioctadecanoylglycerol | cytosol | 2.7.7.41 | JOIDHODP_01664 or JOIDHODP_04171 | -
CDP-Diacylglycerol pyrophostatase (n-C18:0) | H2O + CDP-1,2-dioctadecanoylglycerol -> CMP + H+ + 1,2-dioctadecanoyl-sn-glycerol 3-phosphate | cytosol | 3.6.1.26 | JOIDHODP_03163 | -
1-Deoxy-D-xylulose kinase | ATP + 1-Deoxy-D-xylulose -> ADP + H+ + 1-deoxy-D-xylulose5-phosphate | cytosol | 2.7.1.- | JOIDHODP_02938 | -
fatty-acid-CoA thioesterase (tetradecenoate) | H2O + Tetradecenoyl-CoA -> CoA + 2 H+ + tetradecenoate | cytosol | - | JOIDHODP_02378 | -
FMNH2-dependent monooxygenase | O2 + FMNH2 + Isethionate -> H2O + FMN + H+ + Sulfite + Glycolaldehyde | cytosol | 1.14.14.5 | JOIDHODP_00468 | -
GLYCOLALD-DEHYDROG-RXN | NAD + Glycolaldehyde -> NADH + Glycolate | cytosol | - | - | -
FMNH2-dependent monooxygenase (ethanesulfonate) | O2 + FMNH2 + ethanesulfonate -> H2O + FMN + H+ + Acetaldehyde + Sulfite | cytosol | - | JOIDHODP_00468 | -
FMNH2-dependent monooxygenase (butanesulfonate) | O2 + FMNH2 + butanesulfonate -> H2O + FMN + H+ + Sulfite + Butanal | cytosol | 1.14.14.5 | JOIDHODP_00468 | -
FMNH2-dependent monooxygenase (sulfoacetate) | O2 + FMNH2 + Sulfoacetate -> H2O + Glyoxalate + FMN + H+ + Sulfite | cytosol | - | JOIDHODP_00468 | -
GDP-mannose mannosyl hydrolase | H2O + GDP-mannose <-> GDP + D-Mannose | cytosol | - | JOIDHODP_03232 | -
Gp4G hydrolase | H2O + GppppG <-> 2 GDP | cytosol | - | JOIDHODP_01541 | -
LPS heptose kinase I (LPS core synthesis) | ATP + heptosyl-heptosyl-kdo2-lipidA -> ADP + 4 H+ + phospho-heptosyl-heptosyl-kdo2-lipidA | cytosol | - | JOIDHODP_02145 | -
heptosyltransferase III (LPS core synthesis) | ADP-L-glycero-D-manno-heptose + phospho-heptosyl-heptosyl-kdo2-lipidA <-> ADP + heptosyl-phospho-heptosyl-heptosyl-kdo2-lipidA | cytosol | - | JOIDHODP_02143 | -
LPS heptose kinase II (LPS core synthesis) | ATP + heptosyl-phospho-heptosyl-heptosyl-kdo2-lipidA -> ADP + H+ + phospho-heptosyl-phospho-heptosyl-heptosyl-kdo2-lipidA | cytosol | - | JOIDHODP_02150 | -
3-deoxy-D-manno-octulosonic acid transferase III (LPS core biosynthesis) | CMP-KDO + phospho-heptosyl-phospho-heptosyl-heptosyl-kdo2-lipidA <-> CMP + H+ + kdo-phospho-heptosyl-phospho-heptosyl-heptosyl-kdo2-lipidA | cytosol | - | JOIDHODP_02151 | -
rhamnosyltransferase I (LPS core biosynthesis) | 4 H+ + dTDP-rhamnose + kdo-phospho-heptosyl-phospho-heptosyl-heptosyl-kdo2-lipidA <-> dTDP + inner core oligosaccharide lipid A | cytosol | - | JOIDHODP_02146 | -
glucosyltransferase I (LPS core synthesis) | UDP-glucose + inner core oligosaccharide lipid A -> UDP + 4 H+ + glucosyl-inner core oligosaccharide lipid A | cytosol | - | - | -
galactosyltransferase I (LPS core synthesis) | UDP-glucose + glucosyl-inner core oligosaccharide lipid A <-> UDP + galactosyl-glucosyl-inner core oligosaccharide lipid A | cytosol | - | JOIDHODP_02147 | -
glucosyltransferase II (LPS core synthesis) | UDP-glucose + galactosyl-glucosyl-inner core oligosaccharide lipid A <-> UDP + glucosyl-galactosyl-glucosyl-inner core oligosaccharide lipid A | cytosol | - | JOIDHODP_02148 | -
glucosyltransferase III (LPS core synthesis) | UDP-glucose + glucosyl-galactosyl-glucosyl-inner core oligosaccharide lipid A <-> UDP + glucosyl-glucosyl-galactosyl-glucosyl-inner core oligosaccharide lipid A | cytosol | - | JOIDHODP_02149 | -
heptosyltransferase IV (LPS core synthesis) | ADP-L-glycero-D-manno-heptose + glucosyl-glucosyl-galactosyl-glucosyl-inner core oligosaccharide lipid A <-> ADP + core oligosaccharide lipid A | cytosol | - | JOIDHODP_02152 | -
lactate oxidation | L-Lactate + Ubiquinone-8 -> Pyruvate + Ubiquinol-8 | cytosol | 1.1.2.3 | JOIDHODP_02170 | -
Lysophospholipase L1 (2-acylglycerophosphoethanolamine, n-C18:0) (periplasm) | H2O + H+ + L-2-Lysophosphatidylethanolamine -> Glycerophosphoethanolamine + ocdca | cytosol | 3.1.1.5 | JOIDHODP_03049 | -
Lysophospholipase L2 (2-acylglycerophosphotidate, n-C14:1) | H2O + 2-tetradec-7-enoyl-sn-glycerol 3-phosphate -> 2 H+ + Glycerol-3-phosphate + tetradecenoate | cytosol | 3.1.1.5 | JOIDHODP_03049 | -
Lysophospholipase L2 (2-acylglycerophosphoethanolamine, n-C14:1) | H2O + 2-Acyl-sn-glycero-3-phosphoethanolamine tetradec-7-enoyl -> H+ + Glycerophosphoethanolamine + tetradecenoate | cytosol | 3.1.1.5 | JOIDHODP_03049 | -
Lysophospholipase L2 (2-acylglycerophosphoglycerol, n-C14:1) | H2O + 2-Acyl-sn-glycero-3-phosphoglycerol tetradec-7-enoyl -> H+ + Glycerophosphoglycerol + tetradecenoate | cytosol | 3.1.1.5 | JOIDHODP_03049 | -
murein D,D-endopeptidase (murein3px4p) (periplasm) | H2O + two disacharide linked murein units, tripeptide crosslinked tetrapeptide (A2pm->D-ala) (middle of chain) <-> two linked disacharide tetrapeptide and tripeptide murein units (uncrosslinked, middle of chain) | cytosol | - | JOIDHODP_02469 | -
murein D,D-endopeptidase (murein5px4p) (periplasm) | H2O + two disacharide linked murein units, pentapeptide crosslinked tetrapeptide (A2pm->D-ala) (middle of chain) <-> two linked disacharide pentapeptide and tetrapeptide murein units (uncrosslinked, middle of chain) | cytosol | - | JOIDHODP_02469 | -
murein D,D-endopeptidase (murein4px4px4p) (periplasm) | H2O + three disacharide linked murein units (tetrapeptide crosslinked tetrapeptide (A2pm->D-ala) & tetrapeptide corsslinked tetrapeptide (A2pm->D-ala)) (middle of chain) <-> three disacharide linked murein units (tetrapeptide crosslinked tetrapeptide (A2pm->D-ala), one uncrosslinked tetrapaptide) (middle of chain) | cytosol | - | JOIDHODP_00564 or JOIDHODP_04034 or JOIDHODP_01983 or JOIDHODP_03096 | -
nucleoside-triphosphatase (XTP) | H2O + XTP -> Phosphate + H+ + XDP | cytosol | 3.6.1.-, 3.6.1.15 | JOIDHODP_03557 | -
Nucleoside triphosphate pyrophosphorylase (dttp) | H2O + TTP -> PPi + 2 H+ + dTMP | cytosol | 3.6.1.- | JOIDHODP_00732 | -
polyphosphate kinase | ATP + Phosphate <-> ADP + PPi | cytosol | 2.7.4.1 | JOIDHODP_01204 | -
Sulfate adenyltransferase | H2O + ATP + GTP + Sulfate -> Phosphate + PPi + GDP + H+ + APS | cytosol | - | JOIDHODP_00762 and JOIDHODP_00761 | -
Spermidine acetyltransferase (N8) | Acetyl-CoA + Spermidine -> CoA + H+ + N8-Acetylspermidine | cytosol | 2.3.1.57 | JOIDHODP_00409 | -
6-phospho-beta-glucosidase | H2O + Salicin-6P -> D-glucose-6-phosphate + Saligenin | cytosol | - | JOIDHODP_00799 or JOIDHODP_02223 or JOIDHODP_02052 | -
NAD kinase (dTTP) | NAD + TTP -> NADP + H+ + dTDP | cytosol | 2.7.1.23 | JOIDHODP_00891 | -
succinate dehyrdogenase | FADH2 + Ubiquinone-8 -> FAD + H+ + Ubiquinol-8 | cytosol | - | JOIDHODP_03640 or JOIDHODP_03639 | -
isoheptadecanoyl-Diacylglycerol kinase | ATP + 1,2-Diisoheptadecanoyl-sn-glycerol <-> ADP + 1,2-diisoheptadecanoyl-sn-glycerol 3-phosphate | cytosol | 2.7.1.107 | JOIDHODP_01725 | -
isoheptadecanoyl-phosphatidate cytidylyltransferase | CTP + 1,2-diisoheptadecanoyl-sn-glycerol 3-phosphate -> PPi + H+ + CDP-1,2-diisoheptadecanoylglycerol | cytosol | 2.7.7.41 | JOIDHODP_01664 or JOIDHODP_04171 | -
anteisoheptadecanoyl-Diacylglycerol kinase | ATP + 1,2-Dianteisoheptadecanoyl-sn-glycerol <-> ADP + 1,2-dianteisoheptadecanoyl-sn-glycerol 3-phosphate | cytosol | 2.7.1.107 | JOIDHODP_01725 | -
anteisoheptadecanoyl-phosphatidate cytidylyltransferase | CTP + 1,2-dianteisoheptadecanoyl-sn-glycerol 3-phosphate -> PPi + H+ + CDP-1,2-dianteisoheptadecanoylglycerol | cytosol | 2.7.7.41 | JOIDHODP_01664 or JOIDHODP_04171 | -
isotetradecanoyl-Diacylglycerol kinase | ATP + 1,2-Diisotetradecanoyl-sn-glycerol <-> ADP + 1,2-diisotetradecanoyl-sn-glycerol 3-phosphate | cytosol | 2.7.1.107 | JOIDHODP_01725 | -
isotetradecanoyl-phosphatidate cytidylyltransferase | CTP + 1,2-diisotetradecanoyl-sn-glycerol 3-phosphate -> PPi + H+ + CDP-1,2-diisotetradecanoylglycerol | cytosol | 2.7.7.41 | JOIDHODP_01664 or JOIDHODP_04171 | -
isopentadecanoyl-Diacylglycerol kinase | ATP + 1,2-Diisopentadecanoyl-sn-glycerol <-> ADP + 1,2-diisopentadecanoyl-sn-glycerol 3-phosphate | cytosol | 2.7.1.107 | JOIDHODP_01725 | -
isopentadecanoyl-phosphatidate cytidylyltransferase | CTP + 1,2-diisopentadecanoyl-sn-glycerol 3-phosphate -> PPi + H+ + CDP-1,2-diisopentadecanoylglycerol | cytosol | 2.7.7.41 | JOIDHODP_01664 or JOIDHODP_04171 | -
anteisopentadecanoyl-Diacylglycerol kinase | ATP + 1,2-Dianteisopentadecanoyl-sn-glycerol <-> ADP + 1,2-dianteisopentadecanoyl-sn-glycerol 3-phosphate | cytosol | 2.7.1.107 | JOIDHODP_01725 | -
anteisopentadecanoyl-phosphatidate cytidylyltransferase | CTP + 1,2-dianteisopentadecanoyl-sn-glycerol 3-phosphate -> PPi + H+ + CDP-1,2-dianteisopentadecanoylglycerol | cytosol | 2.7.7.41 | JOIDHODP_01664 or JOIDHODP_04171 | -
isohexadecanoyl-Diacylglycerol kinase | ATP + 1,2-Diisohexadecanoyl-sn-glycerol -> ADP + 1,2-diisohexadecanoyl-sn-glycerol 3-phosphate | cytosol | 2.7.1.107 | JOIDHODP_01725 | -
isohexadecanoyl-phosphatidate cytidylyltransferase | CTP + 1,2-diisohexadecanoyl-sn-glycerol 3-phosphate -> PPi + H+ + CDP-1,2-diisohexadecanoylglycerol | cytosol | 2.7.7.41 | JOIDHODP_01664 or JOIDHODP_04171 | -
palmitoyl-lipoteichoic acid synthesis (n=24), linked, N-acetylglucosamine substituted | 24 UDP-N-acetylglucosamine + Palmitoyllipoteichoic acid (n=24), linked, unsubstituted <-> 24 UDP + Palmitoyllipoteichoic acid (n=24), linked, N-acetyl-D-glucosamine | cytosol | 2.7.8.- | JOIDHODP_03008 | -
myristoyl-lipoteichoic acid synthesis (n=24), linked, N-acetylglucosamine substituted | 24 UDP-N-acetylglucosamine + Myristoyllipoteichoic acid (n=24), linked, unsubstituted <-> 24 UDP + Myristoyllipoteichoic acid (n=24), linked, N-acetyl-D-glucosamine | cytosol | 2.7.8.- | JOIDHODP_03008 | -
stearoyl-lipoteichoic acid synthesis (n=24), linked, N-acetylglucosamine substituted | 24 UDP-N-acetylglucosamine + Stearoyllipoteichoic acid (n=24), linked, unsubstituted <-> 24 UDP + Stearoyllipoteichoic acid (n=24), linked, N-acetyl-D-glucosamine | cytosol | 2.7.8.- | JOIDHODP_03008 | -
isotetradecanoyl-lipoteichoic acid synthesis (n=24), linked, N-acetylglucosamine substituted | 24 UDP-N-acetylglucosamine + Isotetradecanoyllipoteichoic acid (n=24), linked, unsubstituted <-> 24 UDP + Isotetradecanoyllipoteichoic acid (n=24), linked, N-acetyl-D-glucosamine | cytosol | 2.7.8.- | JOIDHODP_03008 | -
isopentadecanoyl-lipoteichoic acid synthesis (n=24), linked, N-acetylglucosamine substituted | 24 UDP-N-acetylglucosamine + Isopentadecanoyllipoteichoic acid (n=24), linked, unsubstituted <-> 24 UDP + Isopentadecanoyllipoteichoic acid (n=24), linked, N-acetyl-D-glucosamine | cytosol | 2.7.8.- | JOIDHODP_03008 | -
anteisopentadecanoyl-lipoteichoic acid synthesis (n=24), linked, N-acetylglucosamine substituted | 24 UDP-N-acetylglucosamine + Anteisopentadecanoyllipoteichoic acid (n=24), linked, unsubstituted <-> 24 UDP + Anteisopentadecanoyllipoteichoic acid (n=24), linked, N-acetyl-D-glucosamine | cytosol | 2.7.8.- | JOIDHODP_03008 | -
isohexadecanoyl-lipoteichoic acid synthesis (n=24), linked, N-acetylglucosamine substituted | 24 UDP-N-acetylglucosamine + Isohexadecanoyllipoteichoic acid (n=24), linked, unsubstituted <-> 24 UDP + Isohexadecanoyllipoteichoic acid (n=24), linked, N-acetyl-D-glucosamine | cytosol | 2.7.8.- | JOIDHODP_03008 | -
4-(phosphonooxy)threonine:NAD oxidoreductase | NAD + 4-(Phosphonooxy)-threonine -> NADH + CO2 + 3-Amino-2-oxopropyl phosphate | cytosol | 1.1.1.262 | JOIDHODP_01544 | -
Methyltransferase | S-Adenosyl-L-methionine + Tetrahydropteroyltri-L-glutamate -> S-Adenosyl-homocysteine + H+ + 5-Methyltetrahydropteroyltri-L-glutamate | cytosol | 2.1.1.- | JOIDHODP_03053 | -
methionyl aminopeptidase | H2O + gly-pro-L -> Glycine + L-Proline | cytosol | - | JOIDHODP_02777 or JOIDHODP_00575 or JOIDHODP_02777 or JOIDHODP_00575 or JOIDHODP_01181 or JOIDHODP_00471 or JOIDHODP_01656 or JOIDHODP_00919 or JOIDHODP_02639 | -
proline oxidase | L-Proline + Ubiquinone-8 -> H+ + 1-Pyrroline-5-carboxylate + Ubiquinol-8 | cytosol | 1.5.1.2 | JOIDHODP_03607 | -
aminopeptidase | H2O + Ala-Leu -> L-Alanine + L-Leucine | cytosol | 3.4.13.18 | JOIDHODP_02777 or JOIDHODP_00575 or JOIDHODP_02777 or JOIDHODP_00575 or JOIDHODP_01181 or JOIDHODP_00471 or JOIDHODP_01656 or JOIDHODP_00919 or JOIDHODP_02639 | -
3-oxoacyl-[acyl-carrier-protein] reductase | NADPH + H+ + 3-Oxohexanoyl-[acp] -> NADP + 3-hydroxyhexanoyl-acp | cytosol | - | - | -
3-hydroxyacyl-[acyl-carrier-protein] dehydrase | 3-hydroxyhexanoyl-acp -> H2O + (2E)-Hexenoyl-[acp] | cytosol | - | - | -
3-oxoacyl-[acyl-carrier-protein] reductase | NADPH + H+ + 3-oxooctanoyl-acp -> NADP + 3-hydroxyoctanoyl-acp | cytosol | - | - | -
3-hydroxyacyl-[acyl-carrier-protein] dehydrase | 3-hydroxyoctanoyl-acp -> H2O + (2E)-Octenoyl-[acp] | cytosol | - | - | -
3-oxoacyl-[acyl-carrier-protein] reductase | NADPH + H+ + 3-oxodecanoyl-acp -> NADP + 3-hydroxydecanoyl-acp | cytosol | - | - | -
3-hydroxyacyl-[acyl-carrier-protein] dehydrase | 3-hydroxydecanoyl-acp -> H2O + (2E)-Decenoyl-[acp] | cytosol | - | - | -
3-oxoacyl-[acyl-carrier-protein] reductase | NADPH + H+ + 3-oxododecanoyl-acp -> NADP + 3-hydroxydodecanoyl-acp | cytosol | - | - | -
3-hydroxyacyl-[acyl-carrier-protein] dehydrase | 3-hydroxydodecanoyl-acp -> H2O + (2E)-Dodecenoyl-[acp] | cytosol | - | - | -
3-oxoacyl-[acyl-carrier-protein] reductase | NADPH + H+ + 3-oxotetradecanoyl-acp -> NADP + 3-hydroxytetradecanoyl-acp | cytosol | - | - | -
3-hydroxyacyl-[acyl-carrier-protein] dehydrase | 3-hydroxytetradecanoyl-acp -> H2O + (2E)-Tetradecenoyl-[acp] | cytosol | - | - | -
3-oxoacyl-[acyl-carrier-protein] reductase | NADPH + H+ + 3-oxohexadecanoyl-acp -> NADP + 3-hydroxypalmitoyl-acp | cytosol | - | - | -
3-hydroxyacyl-thioester dehydratase | 3-hydroxypalmitoyl-acp -> H2O + (2E)-Hexadecenoyl-[acp] | cytosol | - | - | -
enterochelin synthase | 3 (2,3-Dihydroxybenzoyl)adenylate + 3 (L-Seryl)adenylate <-> 6 AMP + 9 H+ + Enterobactin | cytosol | - | JOIDHODP_03147 | -
4-amino-4-deoxy-alpha-L-arabinopyranosyl ditrans,octacis-undecaprenyl phosphate:lipid IVA 4-amino-4-deoxy-beta-L-arabinopyranosyltransferase | Lipid IV(A) + Undecaprenyl phosphate alpha-L-Ara4N <-> (2Z,6Z,10Z,14Z,18Z,22Z,26Z,30Z,34E,38E)-3,7,11,15,19,23,27,31,35,39,43-undecamethyltetratetraconta-2,6,10,14,18,22,26,30,34,38,42-undecaen-1-yl phosphate + Lipid IIA | cytosol | 2.4.2.43 | JOIDHODP_01049 | -
CYSTATHIONASE-RXN | H2O + (2R)-2-azaniumyl-4-{[(2R)-2-azaniumyl-2-carboxylatoethyl]sulfanyl}butanoate -> L-Cysteine + L-Homoserine | cytosol | - | - | -
RXN-7678 | NADP + Chlorophyll b -> NADPH + O2 + 7(1)-Hydroxychlorophyll a | cytosol | - | - | -
enterobactin Fe(III) binding (spontaneous) | Enterobactin + fe3 -> Fe-enterochlin | extracellular | - | - | -
reduced-riboflavin:NADP+ oxidoreductase | NADP + Reduced riboflavin <-> NADPH + 2 H+ + Riboflavin | cytosol | 1.5.1.30, 1.5.1.41 | JOIDHODP_03066 | -
reduced-riboflavin:NAD+ oxidoreductase | NADH + 2 H+ + Riboflavin <-> NAD + Reduced riboflavin | cytosol | 1.5.1.30, 1.5.1.41 | JOIDHODP_03066 | -
biotin-carboxyl-carrier-protein:carbon-dioxide ligase (ADP-forming) | ATP + H2CO3 + Holo-[carboxylase] -> ADP + Phosphate + H+ + Carboxybiotin-carboxyl-carrier protein | cytosol | 6.3.4.14 | JOIDHODP_03408 and JOIDHODP_04330 and JOIDHODP_03409 | -
Acetyl-CoA:carbon-dioxide ligase (ADP-forming) | Acetyl-CoA + Carboxybiotin-carboxyl-carrier protein -> Malonyl-CoA + Holo-[carboxylase] | cytosol | 6.4.1.2 | JOIDHODP_01674 and JOIDHODP_00988 | -